SRR9275370.asm1 (Gibbons-Lab/2021_microbiome_course_data): Amino acids and related molecules
Organism: an organism or community that the file does not name
17 reactions and 10 genes.
The model file names no subsystems; reactions are grouped by the subsystem or pathway that their identifiers have in BiGG, VMH, KEGG or MetaCyc, so a group may be only a fragment of its pathway.

- Acetyl-CoA + H2O + 2,3,4,5-Tetrahydrodipicolinate <=> N Acetyl L 2 amino 6 oxopimelate + CoA in the cytosol. Tetrahydrodipicolinate acetyltransferase (EC 2.3.1.-, 2.3.1.89), no gene assigned.
- N Acetyl L 2 amino 6 oxopimelate + L-Glutamate => N6 Acetyl LL 2 6 diaminopimelate + 2-Oxoglutarate in the cytosol. Acetyl L L diaminopimelate aminotransferase, encoded by k141_12_54.
- N6 Acetyl LL 2 6 diaminopimelate + H2O <=> LL-2,6-Diaminoheptanedioate + Acetate in the cytosol. N6 acetyl LL 2 6 diaminoheptanedioate amidohydrolase, no gene assigned.
- (R)-2,3-Dihydroxy-3-methylpentanoate => R 2 Oxo 3 methylpentanoate + H2O in the cytosol. Dihydroxy acid dehydratase  2 3 dihydroxy 3 methylpentanoate, encoded by k141_23_26.
- H2O + L-Isoleucine + NAD+ <=> R 2 Oxo 3 methylpentanoate + H+ + NADH + Ammonium in the cytosol. Isoleucine dehydrogenase (EC 1.4.1.20, 1.4.1.9), no gene assigned.
- N-Formimidoyl-L-glutamate + H2O => Formamide + L-Glutamate in the cytosol. Formimidoylglutamase (EC 3.5.3.8), no gene assigned.
- N2-Acetyl-L-ornithine + L-Glutamate <=> N-Acetyl-L-glutamate + L Ornithine in the cytosol. Ornithine transacetylase (EC 2.3.1.35), encoded by k141_46_85.
- Carbamoyl phosphate + L Ornithine <=> L-Citrulline + H+ + Phosphate in the cytosol. Ornithine carbamoyltransferase (EC 2.1.3.3), encoded by k141_46_82.
- L-Glutamine + 5-[(5-phospho-1-deoxyribulos-1-ylamino)methylideneamino]-1-(5-phosphoribosyl)imidazole-4-carboxamide => 5-Amino-1-(5-Phospho-D-ribosyl)imidazole-4-carboxamide + D-erythro-1-(Imidazol-4-yl)glycerol 3-phosphate + L-Glutamate + H+ in the cytosol. Imidazole glycerol 3 phosphate synthase (EC 2.4.2.-, 4.1.3.-), encoded by k141_27_11 or (k141_0_31 and k141_27_11).
- D-erythro-1-(Imidazol-4-yl)glycerol 3-phosphate => H2O + 3-(Imidazol-4-yl)-2-oxopropyl phosphate in the cytosol. Imidazoleglycerol phosphate dehydratase (EC 4.2.1.19), encoded by k141_0_33.
- L Methionine S oxide + Reduced thioredoxin => H2O + L-Methionine + Oxidized thioredoxin in the cytosol. L methionine S oxide reductase  trdrd (EC 1.8.4.13, 1.8.4.14), encoded by k141_64_43.
- Hydrogen peroxide + L-Methionine => H2O + L methionine R oxide in the cytosol. L methionine R oxide  H2O2, encoded by k141_64_43.
- L methionine R oxide + Reduced thioredoxin => H2O + L-Methionine + Oxidized thioredoxin in the cytosol. L methionine R oxide reductase  trdrd, encoded by k141_64_43.
- H2O + 1-(5-Phosphoribosyl)-AMP => 1-(5-Phosphoribosyl)-5-[(5-phosphoribosylamino)methylideneamino]imidazole-4-carboxamide in the cytosol. Phosphoribosyl AMP cyclohydrolase (EC 3.5.4.19), encoded by k141_27_10.
- L-Cysteate + H+ => CO2 + Taurine in the cytosol. Sulfinoalanine decarboxylase (EC 4.1.1.15, 4.1.1.29), no gene assigned.
- Methanethiol + O-Succinyl-L-homoserine => H+ + L-Methionine + Succinate in the cytosol. O succinylhomoserine lyase  methanethiol (EC 4.2.99.9), encoded by k141_16_51.
- L-Cysteine + H2O => Hydrogen sulfide + Ammonium + Pyruvate in the cytosol. Tryptophanase  L cysteine (EC 4.4.1.1, 4.4.1.28, 4.4.1.8), encoded by k141_16_51.

Genes: k141_12_54, k141_23_26, k141_27_11, k141_0_31, k141_0_33, k141_64_43, k141_46_82, k141_46_85, k141_27_10, k141_16_51